One subsystem of AGORA2 Escherichia coli P0302308 11, a genome-scale metabolic model of Escherichia coli P0302308 11, version 2.01: 25 reactions and 33 genes.

- Citrate <=> cis-Aconitate + Water in the cytosol. aconitase (half-reaction A, Citrate hydro-lyase) (EC 4.2.1.3), encoded by ECP030230811_RS00585 or (ECP030230811_RS07710 and ECP030230811_RS07710).
- cis-Aconitate + Water <=> Isocitrate in the cytosol. aconitase (half-reaction B, Isocitrate hydro-lyase) (EC 4.2.1.3), encoded by ECP030230811_RS00585 or (ECP030230811_RS07710 and ECP030230811_RS07710).
- Isocitrate + Nicotinamide adenine dinucleotide => 2-Oxoglutarate + Carbon dioxide + Nicotinamide adenine dinucleotide - reduced in the cytosol. isocitrate dehydrogenase NAD irreversible, no gene assigned.
- 2-Oxoglutarate + proton + Thiamine diphosphate => 3-Carboxy-1-hydroxypropyl-ThPP + Carbon dioxide in the cytosol. 2-oxoglutarate dehydrogenase (EC 1.2.4.2), encoded by 1116159.3.112_13.peg or 1116159.3.783_11.peg or 1116159.3.784_12.peg.
- 3-Carboxy-1-hydroxypropyl-ThPP + lipoamide <=> S-Succinyldihydrolipoamide + Thiamine diphosphate in the cytosol. 3-Carboxy-1-hydroxypropyl-ThPP:lipoamide (EC 1.2.4.2), encoded by 1116159.3.112_13.peg or 1116159.3.783_11.peg or 1116159.3.784_12.peg.
- Isocitrate + Nicotinamide adenine dinucleotide phosphate => 2-Oxoglutarate + Carbon dioxide + Nicotinamide adenine dinucleotide phosphate - reduced in the cytosol. Isocitrate Dehydrogenase (NADP) (EC 1.1.1.42), encoded by 1116159.3.1389_7.peg.
- Isocitrate => glyoxylate + Succinate in the cytosol. Isocitrate lyase (EC 4.1.3.1), encoded by 1116159.3.4450_41.peg.
- Flavin adenine dinucleotide oxidized + Succinate => Flavin adenine dinucleotide reduced + Fumarate in the cytosol. succinate dehydrogenase, no gene assigned.
- Fumarate + Menaquinol 8 => Menaquinone 8 + Succinate in the cytosol. fumarate reductase (EC 1.3.99.1), encoded by 1116159.3.4614_26.peg or 1116159.3.4615_24.peg.
- L-malate + Menaquinone 8 => Menaquinol 8 + Oxaloacetate in the cytosol. Malate dehydrogenase (menaquinone 8 as acceptor) (EC 1.1.5.4), encoded by 1116159.3.2481_40.peg.
- L-malate + Nicotinamide adenine dinucleotide <=> proton + Nicotinamide adenine dinucleotide - reduced + Oxaloacetate in the cytosol. Malate Dehydrogenase (EC 1.1.1.299, 1.1.1.37), encoded by 1116159.3.3631_38.peg or 1116159.3.906_38.peg.
- Citrate + Coenzyme A + proton <=> Acetyl-CoA + Water + Oxaloacetate in the cytosol. Oxaloacetate synthase, reversible (EC 2.3.3.1, 2.3.3.3, 4.1.3.7), encoded by 1116159.3.776.peg.
- ATP + Oxaloacetate => ADP + Carbon dioxide + Phosphoenolpyruvate in the cytosol. phosphoenolpyruvate carboxykinase (EC 4.1.1.49), no gene assigned.
- Menaquinone 8 + Succinate => Fumarate + Menaquinol 8 in the cytosol. succinate dehydrogenase (irreversible) (menaquinone8), encoded by 1116159.3.779_29.peg or 1116159.3.780_33.peg.
- 2-Demethylmenaquinol 8 + Fumarate => 2-Demethylmenaquinone 8 + Succinate in the cytosol. fumarate reductase (EC 1.3.99.1), encoded by 1116159.3.4614_26.peg or 1116159.3.4615_24.peg.
- Ubiquinone-8 + Succinate => Fumarate + Ubiquinol-8 in the cytosol. succinate dehydrogenase (irreversible) (EC 1.3.5.2), encoded by 1116159.3.779_29.peg or 1116159.3.780_33.peg.
- Fumarate + Ubiquinol-8 => Ubiquinone-8 + Succinate in the cytosol. fumarate reductase (EC 1.3.99.1), no gene assigned.
- ATP + Coenzyme A + Succinate <=> ADP + hydrogenphosphate + Succinyl-CoA in the cytosol. succinyl-CoA synthetase (ADP-forming) (EC 6.2.1.5), encoded by 1116159.3.785_21.peg or 1116159.3.786_20.peg.
- dihydrolipoamide + Succinyl-CoA => S-Succinyldihydrolipoamide + Coenzyme A in the cytosol. succinyl-CoA:enzyme N6-(dihydrolipoyl)lysine S-succinyltransferase, irreversible, encoded by 1116159.3.112_13.peg or 1116159.3.783_11.peg or 1116159.3.784_12.peg.
- Fumarate + Water <=> L-malate in the cytosol. Fumarase (EC 4.2.1.2), encoded by 1116159.3.1892_36.peg or 1116159.3.1893_34.peg or 1116159.3.4570_35.peg or 1116159.3.4990_36.peg.
- Flavin adenine dinucleotide oxidized + L-malate => Flavin adenine dinucleotide reduced + Oxaloacetate in the cytosol. (S)-Malate:FAD oxidoreductase, irreversible, encoded by ECP030230811_RS12605.
- L-malate + Ubiquinone-8 => Oxaloacetate + Ubiquinol-8 in the cytosol. Malate dehydrogenase (ubiquinone 8 as acceptor) (EC 1.1.5.4), encoded by 1116159.3.2481_40.peg.
- L-malate + Nicotinamide adenine dinucleotide => Carbon dioxide + Nicotinamide adenine dinucleotide - reduced + Pyruvate in the cytosol. malic enzyme (NAD) (EC 1.1.1.38), encoded by ECP030230811_RS09015.
- Citrate => Acetate + Oxaloacetate in the cytosol. Citrate Lyase (EC 4.1.3.6), encoded by ECP030230811_RS03405 or ECP030230811_RS03400 or ECP030230811_RS03410.
- Flavin adenine dinucleotide reduced + Ubiquinone-8 <=> Flavin adenine dinucleotide oxidized + Ubiquinol-8 in the cytosol. succinate dehyrdogenase (EC 1.3.99.1), encoded by ((ECP030230811_RS23365 or ECP030230811_RS03930 or ECP030230811_RS23620) and (ECP030230811_RS23360 or ECP030230811_RS03935)) or ECP030230811_RS03920 or ECP030230811_RS03925.

Genes: 1116159.3.112_13.peg, 1116159.3.783_11.peg, 1116159.3.784_12.peg, ECP030230811_RS00585, ECP030230811_RS07710, ECP030230811_RS03405, ECP030230811_RS03400, ECP030230811_RS03410, 1116159.3.4614_26.peg, 1116159.3.4615_24.peg, 1116159.3.1892_36.peg, 1116159.3.1893_34.peg, 1116159.3.4570_35.peg, 1116159.3.4990_36.peg, 1116159.3.1389_7.peg, 1116159.3.4450_41.peg, ECP030230811_RS12605, 1116159.3.3631_38.peg, 1116159.3.906_38.peg, 1116159.3.2481_40.peg, ECP030230811_RS09015, 1116159.3.776.peg, ECP030230811_RS23365, ECP030230811_RS03930, ECP030230811_RS23620, ECP030230811_RS23360, ECP030230811_RS03935, ECP030230811_RS03920, ECP030230811_RS03925, 1116159.3.779_29.peg, 1116159.3.780_33.peg, 1116159.3.785_21.peg, 1116159.3.786_20.peg

Subsystem: Citric acid cycle